One subsystem of blankName (saracardoso/Metabolic_Models), a genome-scale metabolic model of Homo sapiens: 47 reactions and 53 genes.

1. MAR04111, EC 1.1.1.42
   H+ + oxalosuccinate → AKG + CO2  (cytosol)
   Genes: IDH1 or IDH2
   Evidence: PMID 16489927, 9866202
   KEGG R00268; MetaNetX MNXR105305

2. MAR04112, EC 1.1.1.42
   H+ + oxalosuccinate → AKG + CO2  (mitochondria)
   Genes: IDH1 or IDH2
   Evidence: PMID 16489927, 9866202
   KEGG R00268; MetaNetX MNXR105305

3. MAR04209, EC 1.2.4.2
   AKG + H+ + thiamin-PP → 3-carboxy-1-hydroxypropyl-ThPP + CO2  (mitochondria)
   Genes: OGDH or DHTKD1 or OGDHL
   Evidence: PMID 10676873, 3207422
   KEGG R00621; MetaNetX MNXR105310 Closed in the default model.

4. MAR06413, EC 1.2.4.2
   3-carboxy-1-hydroxypropyl-ThPP + lipoamide → S-succinyldihydrolipoamide + thiamin-PP  (mitochondria)
   Genes: OGDH or DHTKD1 or OGDHL
   Evidence: PMID 10676873
   KEGG R03316; MetaNetX MNXR105357, MNXR108089 Closed in the default model.

5. MAR06414, EC 2.3.1.61
   CoA + S-succinyldihydrolipoamide ⇌ dihydrolipoamide + succinyl-CoA  (mitochondria)
   Genes: DLST
   Evidence: PMID 8076640, 9620315
   KEGG R02570; MetaNetX MNXR107585, MNXR95656

6. MAR03787, EC 2.8.3.5
   acetoacetate + succinyl-CoA → acetoacetyl-CoA + succinate  (mitochondria)
   Genes: OXCT1 or OXCT2
   Evidence: PMID 8751852
   Rhea 25481, 25480; KEGG R00410; MetaNetX MNXR102148

7. MAR04147, EC 6.2.1.4
   CoA + GTP + succinate ⇌ GDP + Pi + succinyl-CoA  (mitochondria)
   Genes: (SUCLG1 and SUCLG2) or (SUCLA2 and SUCLG1)
   Evidence: PMID 2943604, 3422742, 3956747, 9765291
   Rhea 22123, 22120; KEGG R00432; MetaNetX MNXR104637

8. MAR04152, EC 6.2.1.5
   ADP + Pi + succinyl-CoA ⇌ ATP + CoA + succinate  (mitochondria)
   Genes: (SUCLG1 and SUCLG2) or (SUCLA2 and SUCLG1)
   Evidence: PMID 2943604, 3956747, 9765291
   Rhea 17664, 17661; KEGG R00405; MetaNetX MNXR104635

9. MAR04652, EC 1.3.5.1
   fumarate + ubiquinol ⇌ succinate + ubiquinone  (mitochondria)
   Genes: SDHA and SDHB and SDHC and SDHD
   Evidence: PMID 2843227
   KEGG R02164; MetaNetX MNXR107340

10. MAR08743, EC 1.3.5.1
   FADH2 + fumarate ⇌ FAD + succinate  (mitochondria)
   Genes: SDHA and SDHB and SDHC and SDHD
   KEGG R00408; MetaNetX MNXR99636

11. MAR05297, EC 1.2.4.2
   AKG + CoA + NAD+ → CO2 + NADH + succinyl-CoA  (mitochondria)
   Genes: DLD and OGDH and DLST
   Evidence: PMID 18004749, 18206986, 3207422
   KEGG R08549; MetaNetX MNXR95655 Closed in the default model.

12. MAR06411, EC 1.2.4.2
   AKG + H+ + lipoamide → CO2 + S-succinyldihydrolipoamide  (mitochondria)
   Genes: OGDH or DHTKD1 or OGDHL
   Evidence: PMID 10676873
   KEGG R01700; MetaNetX MNXR107130, MNXR95657

13. MAR04113, EC 1.1.1.42
   H+ + oxalosuccinate → AKG + CO2  (peroxisome)
   Genes: IDH1 or IDH2
   Evidence: PMID 16489927, 9866202
   KEGG R00268; MetaNetX MNXR105305

14. MAR04149, EC 2.3.3.8
   ATP + citrate + CoA → acetyl-CoA + ADP + OAA + Pi  (cytosol)
   Genes: ACLY
   Evidence: PMID 1371749, 7417478
   Rhea 21162, 21160; KEGG R00352; MetaNetX MNXR95268

15. MAR04139, EC 1.1.1.37
   H+ + NADH + OAA → malate + NAD+  (cytosol)
   Genes: MDH1 or MDH1B
   Evidence: PMID 6625603, 7305925
   KEGG R00342; MetaNetX MNXR101439 Closed in the default model.

16. MAR04408, EC 4.2.1.2
   fumarate + H2O ⇌ malate  (cytosol)
   Genes: FH
   Evidence: PMID 7287666
   KEGG R01082; MetaNetX MNXR99705

17. MAR04410, EC 4.2.1.2
   fumarate + H2O → malate  (mitochondria)
   Genes: FH
   Evidence: PMID 7287666
   KEGG R01082; MetaNetX MNXR99705 Closed in the default model.

18. MAR04141, EC 1.1.1.37
   H+ + NADH + OAA ⇌ malate + NAD+  (mitochondria)
   Genes: MDH2
   Evidence: PMID 6625603, 7305925
   Rhea 21435, 21432; KEGG R00342; MetaNetX MNXR101439

19. MAR04454, EC 4.2.1.3
   citrate ⇌ isocitrate  (cytosol)
   Genes: ACO1 or IREB2
   Evidence: PMID 15263083, 16511074
   KEGG R01324; MetaNetX MNXR95384

20. MAR00710, EC 1.1.1.42
   isocitrate + NADP+ → AKG + CO2 + NADPH  (cytosol)
   Genes: IDH1 or IDH2
   Evidence: PMID 10521434, 15173171
   KEGG R00267; MetaNetX MNXR100781

21. MAR04585, EC 1.1.1.42
   H+ + NADPH + oxalosuccinate ⇌ isocitrate + NADP+  (cytosol)
   Genes: IDH1 or IDH2
   Evidence: PMID 10521434, 16489927, 9866202
   KEGG R01899; MetaNetX MNXR105340

22. MAR04458, EC 4.2.1.3
   cis-aconitate + H2O ⇌ citrate  (mitochondria)
   Genes: ACO2 or ACO1
   Evidence: PMID 15263083, 16511074
   Rhea 10231, 10228; KEGG R01325; MetaNetX MNXR105321, MNXR95386

23. MAR04145, EC 2.3.3.1, 2.3.3.3
   citrate + CoA + H+ ⇌ acetyl-CoA + H2O + OAA  (mitochondria)
   Genes: CS
   Evidence: PMID 12549038
   Rhea 16848, 16845; KEGG R00351; MetaNetX MNXR96920

24. MAR04456, EC 4.2.1.3
   citrate ⇌ isocitrate  (mitochondria)
   Genes: ACO2 or ACO1
   Evidence: PMID 15263083, 16511074
   KEGG R01324; MetaNetX MNXR95384

25. MAR03957, EC 1.1.1.41
   isocitrate + NAD+ → AKG + CO2 + NADH  (mitochondria)
   Genes: IDH3G or IDH3B or IDH3A
   KEGG R00709; MetaNetX MNXR100782 Closed in the default model.

26. MAR03958, EC 1.1.1.42
   isocitrate + NADP+ → AKG + CO2 + NADPH  (mitochondria)
   Genes: IDH1 or IDH2
   KEGG R00267; MetaNetX MNXR100781

27. MAR04586, EC 1.1.1.42
   H+ + NADPH + oxalosuccinate ⇌ isocitrate + NADP+  (mitochondria)
   Genes: IDH1 or IDH2
   Evidence: PMID 10521434, 16489927, 9866202
   KEGG R01899; MetaNetX MNXR105340

28. MAR04588, EC 1.1.1.42
   H+ + NADH + oxalosuccinate ⇌ isocitrate + NAD+  (mitochondria)
   Genes: IDH1 or IDH2
   Evidence: PMID 10521434, 16489927, 18484410, 9866202
   MetaNetX MNXR105341

29. MAR04589, EC 4.2.1.3
   cis-aconitate + H2O ⇌ isocitrate  (mitochondria)
   Genes: ACO2 or ACO1
   Evidence: PMID 15263083, 16511074
   KEGG R01900; MetaNetX MNXR105342, MNXR95387

30. MAR05294, EC 4.1.-.-
   citrate → acetate + OAA  (mitochondria)
   Genes: CLYBL
   Evidence: PMID 11741334
   Rhea 10761, 10760; KEGG R00362; MetaNetX MNXR96731 Closed in the default model.

31. MAR04465, EC 1.1.1.79, 1.1.1.81
   H+ + hydroxypyruvate + NADPH → glycerate + NADP+  (cytosol)
   Genes: GRHPR
   Evidence: PMID 2689175, 4835376, 8120891, 9463747
   KEGG R01392; MetaNetX MNXR100336 Closed in the default model.

32. MAR08781
   ATP + glycerate → 2-phospho-D-glycerate + ADP + H+  (cytosol)
   KEGG R08572; MetaNetX MNXR100329 Closed in the default model.

33. MAR04587, EC 1.1.1.42
   H+ + NADPH + oxalosuccinate ⇌ isocitrate + NADP+  (peroxisome)
   Genes: IDH1 or IDH2
   Evidence: PMID 10521434, 16489927, 9866202
   KEGG R01899; MetaNetX MNXR105340

34. MAR07706, EC 1.1.3.15
   glycolate + O2 → glyoxalate + H2O2  (peroxisome)
   Genes: HAO1 or HAO2
   KEGG R00475; MetaNetX MNXR100338 Closed in the default model.

35. MAR07704, EC 1.1.3.15
   glyoxalate + H2O + O2 → H+ + H2O2 + oxalate  (peroxisome)
   Genes: HAO1 or HAO2
   KEGG R00466; MetaNetX MNXR100305 Closed in the default model.

36. MAR08772, EC 2.7.1.3
   ATP + D-xylulose → ADP + D-xylulose-1-phosphate + H+  (cytosol)
   Genes: KHK
   MetaNetX MNXR100937 Closed in the default model.

37. MAR08773, EC 4.1.2.13
   D-xylulose-1-phosphate → DHAP + glycolaldehyde  (cytosol)
   Genes: ALDOC or ALDOB or ALDOA or LOC112694756
   KEGG R01785; MetaNetX MNXR99465 Closed in the default model.

38. MAR08775, EC 1.2.1.4, 1.2.1.5
   glycolaldehyde + H2O + NAD+ → glycolate + 2 H+ + NADH  (cytosol)
   Genes: ALDH3B1 or ALDH3A2 or ALDH3A1 or ALDH3B2 or ALDH9A1 or ALDH7A1 or ALDH1A3
   Rhea 20002, 20001; KEGG R01333; MetaNetX MNXR100065 Closed in the default model.

39. MAR08774
   H+ + hydroxypyruvate → CO2 + glycolaldehyde  (cytosol)
   KEGG R01393; MetaNetX MNXR100700 Closed in the default model.

40. MAR08777
   H+ + hydroxypyruvate → CO2 + glycolaldehyde  (mitochondria)
   KEGG R01393; MetaNetX MNXR100700 Closed in the default model.

41. MAR08778, EC 1.2.1.3
   glycolaldehyde + H2O + NAD+ → glycolate + 2 H+ + NADH  (mitochondria)
   Genes: ALDH3A2 or ALDH2 or ALDH1B1 or ALDH9A1 or ALDH7A1
   Rhea 20002, 20001; KEGG R01333; MetaNetX MNXR100064 Closed in the default model.

42. MAR08779
   glyoxalate + H+ + NADPH → glycolate + NADP+  (mitochondria)
   Genes: GRHPR
   KEGG R00465; MetaNetX MNXR100332

43. MAR08780, EC 1.1.1.27
   glyoxalate + H2O + NAD+ → 2 H+ + NADH + oxalate  (cytosol)
   Genes: LDHB or UEVLD or LDHC or LDHAL6A or LDHD or LDHAL6B
   MetaNetX MNXR100304

44. MAR08782, EC 1.1.1.79, 1.1.1.81
   H+ + hydroxypyruvate + NADH → glycerate + NAD+  (cytosol)
   Genes: GRHPR
   KEGG R01388; MetaNetX MNXR100325, MNXR100701 Closed in the default model.

45. Hydroxypyruvate Reductase (NADH), EC 1.1.1.27
   3 H+ + 2 hydroxypyruvate + NADH → NAD+ + 2 (S)-Glycerate  (cytosol)
   Genes: (LDHB and LDHA) or LDHB or LDHA or LDHC or LDHAL6A or LDHD or LDHAL6B
   Evidence: PMID 14635115, 5635456
   MetaNetX MNXR100701

46. Malate Dehydrogenase, Peroxisomal
   NAD+ + malate ⇌ H+ + NADH + OAA  (peroxisome)
   Evidence: PMID 17173541
   MetaNetX MNXR101439

47. Citrate Lyase, EC 4.1.3.6
   citrate → acetate + OAA  (cytosol)
   Genes: CLYBL
   Evidence: PMID 11741334
   Rhea 10761, 10760; MetaNetX MNXR96731 Closed in the default model.

Subsystem: Tricarboxylic acid cycle and glyoxylate/dicarboxylate metabolism